Biosynthesis of secondary metabolites - Microlunatus sp. Gsoil 973 (part 1 of 3)
KEGG pathway micg01110
Organism: Microlunatus sp. Gsoil 973 (Prokaryotes > Bacteria > Actinomycetota > Microlunatus)
Projected from a reference pathway through KEGG orthologs, so not all of it need apply to this organism.
Class: Pathway map

[Valine/isoleucine biosynthesis, pyruvate => valine / 2-oxobutanoate => isoleucine (module M00019, complete in this genome)]
1. Pyruvate <=> (S)-2-Acetolactate. (S)-2-Acetolactate + CO2 <=> 2 Pyruvate (R00226, EC 2.2.1.6). Catalysed by acetolactate synthase I/II/III large subunit: GJV80_01455, GJV80_10155; acetolactate synthase I/III small subunit: ilvN (GJV80_10150).
2. (S)-2-Acetolactate <=> 3-Hydroxy-3-methyl-2-oxobutanoic acid (R05071, EC 1.1.1.86). Catalysed by ketol-acid reductoisomerase: ilvC (GJV80_10145).
3. 3-Hydroxy-3-methyl-2-oxobutanoic acid <=> (R)-2,3-Dihydroxy-3-methylbutanoate. (R)-2,3-Dihydroxy-3-methylbutanoate + NADP+ <=> 3-Hydroxy-3-methyl-2-oxobutanoic acid + NADPH + H+ (R04440, EC 1.1.1.86). Catalysed by ketol-acid reductoisomerase: ilvC.
Alternative to steps 2-3: (S)-2-Acetolactate => (R)-2,3-Dihydroxy-3-methylbutanoate. (R)-2,3-Dihydroxy-3-methylbutanoate + NADP+ <=> (S)-2-Acetolactate + NADPH + H+ (R04439, EC 1.1.1.86). Catalysed by ketol-acid reductoisomerase: ilvC.
4. (R)-2,3-Dihydroxy-3-methylbutanoate <=> 3-Methyl-2-oxobutanoic acid. (R)-2,3-Dihydroxy-3-methylbutanoate <=> 3-Methyl-2-oxobutanoic acid + H2O (R04441, EC 4.2.1.9). Catalysed by dihydroxy-acid dehydratase: ilvD (GJV80_10240).
5. 3-Methyl-2-oxobutanoic acid <=> L-Valine. L-Valine + 2-Oxoglutarate <=> 3-Methyl-2-oxobutanoic acid + L-Glutamate (R01214, EC 2.6.1.42). Catalysed by branched-chain amino acid aminotransferase: GJV80_10100, GJV80_19215.
6. New starting compound: 2-Oxobutanoate <=> (S)-2-Aceto-2-hydroxybutanoate. Pyruvate + 2-Oxobutanoate <=> (S)-2-Aceto-2-hydroxybutanoate + CO2 (R08648, EC 2.2.1.6). Catalysed by acetolactate synthase I/II/III large subunit: GJV80_01455, GJV80_10155; acetolactate synthase I/III small subunit: ilvN.
7. (S)-2-Aceto-2-hydroxybutanoate <=> (R)-3-Hydroxy-3-methyl-2-oxopentanoate (R05069, EC 1.1.1.86). Catalysed by ketol-acid reductoisomerase: ilvC.
8. (R)-3-Hydroxy-3-methyl-2-oxopentanoate <=> (R)-2,3-Dihydroxy-3-methylpentanoate. (R)-2,3-Dihydroxy-3-methylpentanoate + NADP+ <=> (R)-3-Hydroxy-3-methyl-2-oxopentanoate + NADPH + H+ (R05068, EC 1.1.1.86). Catalysed by ketol-acid reductoisomerase: ilvC.
9. (R)-2,3-Dihydroxy-3-methylpentanoate <=> (S)-3-Methyl-2-oxopentanoic acid. (R)-2,3-Dihydroxy-3-methylpentanoate <=> (S)-3-Methyl-2-oxopentanoic acid + H2O (R05070, EC 4.2.1.9). Catalysed by dihydroxy-acid dehydratase: ilvD.
10. (S)-3-Methyl-2-oxopentanoic acid <=> L-Isoleucine. L-Isoleucine + 2-Oxoglutarate <=> (S)-3-Methyl-2-oxopentanoic acid + L-Glutamate (R02199, EC 2.6.1.42). Catalysed by branched-chain amino acid aminotransferase: GJV80_10100, GJV80_19215.

[Histidine biosynthesis, PRPP => histidine (module M00026, complete in this genome)]
1. 5-Phospho-alpha-D-ribose 1-diphosphate <=> 1-(5-Phospho-D-ribosyl)-ATP. 1-(5-Phospho-D-ribosyl)-ATP + Diphosphate <=> ATP + 5-Phospho-alpha-D-ribose 1-diphosphate (R01071, EC 2.4.2.17). Catalysed by ATP phosphoribosyltransferase: GJV80_10665.
2. 1-(5-Phospho-D-ribosyl)-ATP <=> Phosphoribosyl-AMP. 1-(5-Phospho-D-ribosyl)-ATP + H2O <=> Phosphoribosyl-AMP + Diphosphate (R04035, EC 3.6.1.31). Catalysed by phosphoribosyl-ATP pyrophosphohydrolase: GJV80_10670.
3. Phosphoribosyl-AMP <=> 5-(5-Phospho-D-ribosylaminoformimino)-1-(5-phosphoribosyl)-imidazole-4-carboxamide. Phosphoribosyl-AMP + H2O <=> 5-(5-Phospho-D-ribosylaminoformimino)-1-(5-phosphoribosyl)-imidazole-4-carboxamide (R04037, EC 3.5.4.19). Catalysed by phosphoribosyl-AMP cyclohydrolase: hisI (GJV80_05725).
4. 5-(5-Phospho-D-ribosylaminoformimino)-1-(5-phosphoribosyl)-imidazole-4-carboxamide <=> N-(5'-Phospho-D-1'-ribulosylformimino)-5-amino-1-(5''-phospho-D-ribosyl)-4-imidazolecarboxamide (R04640, EC 5.3.1.16). Catalysed by phosphoribosyl isomerase A: priA (GJV80_05885).
5. N-(5'-Phospho-D-1'-ribulosylformimino)-5-amino-1-(5''-phospho-D-ribosyl)-4-imidazolecarboxamide <=> D-erythro-1-(Imidazol-4-yl)glycerol 3-phosphate. N-(5'-Phospho-D-1'-ribulosylformimino)-5-amino-1-(5''-phospho-D-ribosyl)-4-imidazolecarboxamide + L-Glutamine <=> D-erythro-1-(Imidazol-4-yl)glycerol 3-phosphate + 1-(5'-Phosphoribosyl)-5-amino-4-imidazolecarboxamide + L-Glutamate (R04558, EC 4.3.2.10). Catalysed by imidazole glycerol-phosphate synthase subunit HisF: hisF (GJV80_10260); imidazole glycerol-phosphate synthase subunit HisH: hisH (GJV80_05850).
6. D-erythro-1-(Imidazol-4-yl)glycerol 3-phosphate <=> 3-(Imidazol-4-yl)-2-oxopropyl phosphate. D-erythro-1-(Imidazol-4-yl)glycerol 3-phosphate <=> 3-(Imidazol-4-yl)-2-oxopropyl phosphate + H2O (R03457, EC 4.2.1.19). Catalysed by imidazoleglycerol-phosphate dehydratase: hisB (GJV80_05845).
7. 3-(Imidazol-4-yl)-2-oxopropyl phosphate <=> L-Histidinol phosphate. L-Histidinol phosphate + 2-Oxoglutarate <=> 3-(Imidazol-4-yl)-2-oxopropyl phosphate + L-Glutamate (R03243, EC 2.6.1.9). Catalysed by histidinol-phosphate aminotransferase: GJV80_05840, hisC (GJV80_14580).
8. L-Histidinol phosphate <=> L-Histidinol. L-Histidinol phosphate + H2O <=> L-Histidinol + Orthophosphate (R03013, EC 3.1.3.15). Catalysed by histidinol-phosphatase (PHP family): GJV80_14085; histidinol-phosphatase: hisN (GJV80_05025).
9. L-Histidinol <=> L-Histidinal. L-Histidinol + NAD+ <=> L-Histidinal + NADH + H+ (R03012, EC 1.1.1.23). Catalysed by histidinol dehydrogenase: hisD (GJV80_05835).
10. L-Histidinal <=> L-Histidine. L-Histidinal + H2O + NAD+ <=> L-Histidine + NADH + H+ (R01163, EC 1.1.1.23). Catalysed by histidinol dehydrogenase: hisD.

[Riboflavin biosynthesis, plants and bacteria, GTP => riboflavin/FMN/FAD (module M00125, complete in this genome)]
1. GTP <=> 2,5-Diamino-6-(5-phospho-D-ribosylamino)pyrimidin-4(3H)-one. GTP + 4 H2O <=> Formate + 2,5-Diamino-6-(5-phospho-D-ribosylamino)pyrimidin-4(3H)-one + 2 Orthophosphate (R00425, EC 3.5.4.25). Catalysed by GTP cyclohydrolase II: ribA (GJV80_17420); 3,4-dihydroxy 2-butanone 4-phosphate synthase / GTP cyclohydrolase II: GJV80_21600.
2. 2,5-Diamino-6-(5-phospho-D-ribosylamino)pyrimidin-4(3H)-one <=> 5-Amino-6-(5'-phosphoribosylamino)uracil. 2,5-Diamino-6-(5-phospho-D-ribosylamino)pyrimidin-4(3H)-one + H2O <=> 5-Amino-6-(5'-phosphoribosylamino)uracil + Ammonia (R03459, EC 3.5.4.26). Catalysed by diaminohydroxyphosphoribosylaminopyrimidine deaminase / 5-amino-6-(5-phosphoribosylamino)uracil reductase: ribD (GJV80_21590).
3. 5-Amino-6-(5'-phosphoribosylamino)uracil <=> 5-Amino-6-(5'-phospho-D-ribitylamino)uracil. 5-Amino-6-(5'-phospho-D-ribitylamino)uracil + NADP+ <=> 5-Amino-6-(5'-phosphoribosylamino)uracil + NADPH + H+ (R03458, EC 1.1.1.193). Catalysed by diaminohydroxyphosphoribosylaminopyrimidine deaminase / 5-amino-6-(5-phosphoribosylamino)uracil reductase: ribD.
4. 5-Amino-6-(5'-phospho-D-ribitylamino)uracil <=> 5-Amino-6-(1-D-ribitylamino)uracil. 5-Amino-6-(5'-phospho-D-ribitylamino)uracil + H2O <=> 5-Amino-6-(1-D-ribitylamino)uracil + Orthophosphate (R07280, EC 3.1.3.104). Catalysed by FMN hydrolase / 5-amino-6-(5-phospho-D-ribitylamino)uracil phosphatase: GJV80_08920.
5. New starting compound: D-Ribulose 5-phosphate <=> L-3,4-Dihydroxybutan-2-one 4-phosphate. D-Ribulose 5-phosphate <=> L-3,4-Dihydroxybutan-2-one 4-phosphate + Formate (R07281, EC 4.1.99.12). Catalysed by 3,4-dihydroxy 2-butanone 4-phosphate synthase / GTP cyclohydrolase II: GJV80_21600.
6. 5-Amino-6-(1-D-ribitylamino)uracil + L-3,4-Dihydroxybutan-2-one 4-phosphate <=> 6,7-Dimethyl-8-(D-ribityl)lumazine. 5-Amino-6-(1-D-ribitylamino)uracil + L-3,4-Dihydroxybutan-2-one 4-phosphate <=> 6,7-Dimethyl-8-(D-ribityl)lumazine + 2 H2O + Orthophosphate (R04457, EC 2.5.1.78). Catalysed by 6,7-dimethyl-8-ribityllumazine synthase: GJV80_21605.
7. 6,7-Dimethyl-8-(D-ribityl)lumazine <=> Riboflavin. 2 6,7-Dimethyl-8-(D-ribityl)lumazine <=> Riboflavin + 5-Amino-6-(1-D-ribitylamino)uracil (R00066, EC 2.5.1.9). Catalysed by riboflavin synthase: GJV80_21595.
8. Riboflavin <=> FMN. ATP + Riboflavin <=> ADP + FMN (R00549, EC 2.7.1.26). Catalysed by riboflavin kinase / FMN adenylyltransferase: GJV80_03675.
9. FMN <=> FAD. ATP + FMN <=> Diphosphate + FAD (R00161, EC 2.7.7.2). Catalysed by riboflavin kinase / FMN adenylyltransferase: GJV80_03675.

[Threonine biosynthesis, aspartate => homoserine => threonine (module M00018, complete in this genome)]
1. L-Aspartate <=> 4-Phospho-L-aspartate. ATP + L-Aspartate <=> ADP + 4-Phospho-L-aspartate (R00480, EC 2.7.2.4). Catalysed by aspartate kinase: GJV80_15825.
2. 4-Phospho-L-aspartate <=> L-Aspartate 4-semialdehyde. L-Aspartate 4-semialdehyde + Orthophosphate + NADP+ <=> 4-Phospho-L-aspartate + NADPH + H+ (R02291, EC 1.2.1.11). Catalysed by aspartate-semialdehyde dehydrogenase: GJV80_14550.
3. L-Aspartate 4-semialdehyde <=> L-Homoserine. L-Homoserine + NAD+ <=> L-Aspartate 4-semialdehyde + NADH + H+ (R01773, EC 1.1.1.3). Catalysed by homoserine dehydrogenase: GJV80_05300. Alternatively: L-Homoserine + NADP+ <=> L-Aspartate 4-semialdehyde + NADPH + H+ (R01775, EC 1.1.1.3). Catalysed by homoserine dehydrogenase: GJV80_05300.
4. L-Homoserine <=> O-Phospho-L-homoserine. ATP + L-Homoserine <=> ADP + O-Phospho-L-homoserine (R01771, EC 2.7.1.39). Catalysed by homoserine kinase: GJV80_05310.
5. O-Phospho-L-homoserine <=> L-Threonine. O-Phospho-L-homoserine + H2O <=> L-Threonine + Orthophosphate (R01466, EC 4.2.3.1). Catalysed by threonine synthase: GJV80_05305, GJV80_13710.

[Lycopene biosynthesis, geranylgeranyl-PP => lycopene (module M00097, complete in this genome)]
1. Geranylgeranyl diphosphate <=> Prephytoene diphosphate. 2 Geranylgeranyl diphosphate <=> Diphosphate + Prephytoene diphosphate (R02065, EC 2.5.1.32). Catalysed by 15-cis-phytoene synthase: GJV80_17615.
2. Prephytoene diphosphate <=> 15-cis-Phytoene. Prephytoene diphosphate <=> Diphosphate + 15-cis-Phytoene (R04218, EC 2.5.1.32). Catalysed by 15-cis-phytoene synthase: GJV80_17615.
3. 15-cis-Phytoene <=> 15,9'-dicis-Phytofluene. Reaction R09653. No gene is listed for this step.
4. 15,9'-dicis-Phytofluene <=> 9,15,9'-tricis-zeta-Carotene. Reaction R09654. No gene is listed for this step.
5. 9,15,9'-tricis-zeta-Carotene <=> 9,9'-dicis-zeta-Carotene. Reaction R09655. No gene is listed for this step.
6. 9,9'-dicis-zeta-Carotene <=> 7,9,9'-tricis-Neurosporene. Reaction R09656. No gene is listed for this step.
7. 7,9,9'-tricis-Neurosporene <=> 7,9,7',9'-tetracis-Lycopene. Reaction R09658. No gene is listed for this step.
8. 7,9,7',9'-tetracis-Lycopene <=> Lycopene. Reaction R07512. No gene is listed for this step.
9. From the product of step 2: 15-cis-Phytoene <=> all-trans-Phytofluene. 15-cis-Phytoene + Acceptor <=> all-trans-Phytofluene + Reduced acceptor (R09692, EC 1.3.99.28, 1.3.99.29, 1.3.99.31). Catalysed by phytoene desaturase: crtI (GJV80_17620).
10. all-trans-Phytofluene <=> all-trans-zeta-Carotene. all-trans-Phytofluene + Acceptor <=> all-trans-zeta-Carotene + Reduced acceptor (R04787, EC 1.3.99.28, 1.3.99.29, 1.3.99.31). Catalysed by phytoene desaturase: crtI.
11. all-trans-zeta-Carotene <=> all-trans-Neurosporene. all-trans-zeta-Carotene + Reduced acceptor + Oxygen <=> all-trans-Neurosporene + 2 H2O + Acceptor (R04798, EC 1.3.99.26, 1.3.99.28, 1.3.99.31). Catalysed by phytoene desaturase: crtI.
12. all-trans-Neurosporene <=> Lycopene. all-trans-Neurosporene + Reduced acceptor + Oxygen <=> Lycopene + Acceptor + 2 H2O (R04800, EC 1.3.99.26, 1.3.99.31). Catalysed by phytoene desaturase: crtI.

[Leucine biosynthesis, 2-oxoisovalerate => 2-oxoisocaproate (module M00432, complete in this genome)]
1. 3-Methyl-2-oxobutanoic acid + Acetyl-CoA <=> alpha-Isopropylmalate. alpha-Isopropylmalate + CoA <=> Acetyl-CoA + 3-Methyl-2-oxobutanoic acid + H2O (R01213, EC 2.3.3.13). Catalysed by 2-isopropylmalate synthase: leuA (GJV80_01950), GJV80_10090.
2. alpha-Isopropylmalate <=> (2R,3S)-3-Isopropylmalate. alpha-Isopropylmalate <=> 2-Isopropylmaleate + H2O (R03968, EC 4.2.1.33). Catalysed by 3-isopropylmalate/(R)-2-methylmalate dehydratase large subunit: leuC (GJV80_10035); 3-isopropylmalate/(R)-2-methylmalate dehydratase small subunit: leuD (GJV80_10030). Then: (2R,3S)-3-Isopropylmalate <=> 2-Isopropylmaleate + H2O (R04001, EC 4.2.1.33). Catalysed by 3-isopropylmalate/(R)-2-methylmalate dehydratase large subunit: leuC; 3-isopropylmalate/(R)-2-methylmalate dehydratase small subunit: leuD.
3. (2R,3S)-3-Isopropylmalate => 4-Methyl-2-oxopentanoate. (2R,3S)-3-Isopropylmalate + NAD+ <=> (2S)-2-Isopropyl-3-oxosuccinate + NADH + H+ (R04426, EC 1.1.1.85). Catalysed by 3-isopropylmalate dehydrogenase: GJV80_10105. Then: 4-Methyl-2-oxopentanoate + CO2 <=> (2S)-2-Isopropyl-3-oxosuccinate (R01652). Non-enzymatic.

[dTDP-L-Rha biosynthesis, Glc-1P => dTDP-L-Rha (module M00793, complete in this genome)]
1. D-Glucose 1-phosphate <=> dTDP-glucose. dTTP + D-Glucose 1-phosphate <=> Diphosphate + dTDP-glucose (R02328, EC 2.7.7.24). Catalysed by glucose-1-phosphate thymidylyltransferase: rfbA (GJV80_20905).
2. dTDP-glucose <=> dTDP-4-oxo-6-deoxy-D-glucose. dTDP-glucose <=> dTDP-4-oxo-6-deoxy-D-glucose + H2O (R06513, EC 4.2.1.46). Catalysed by dTDP-glucose 4,6-dehydratase: rfbB (GJV80_20910).
3. dTDP-4-oxo-6-deoxy-D-glucose <=> dTDP-4-dehydro-beta-L-rhamnose (R06514, EC 5.1.3.13). Catalysed by dTDP-4-dehydrorhamnose 3,5-epimerase/reductase: GJV80_20915.
4. dTDP-4-dehydro-beta-L-rhamnose <=> dTDP-L-rhamnose. dTDP-L-rhamnose + NADP+ <=> dTDP-4-dehydro-beta-L-rhamnose + NADPH + H+ (R02777, EC 1.1.1.133). Catalysed by dTDP-4-dehydrorhamnose 3,5-epimerase/reductase: GJV80_20915.

[C10-C20 isoprenoid biosynthesis, bacteria (module M00364, complete in this genome)]
1. Dimethylallyl diphosphate + Isopentenyl diphosphate <=> Geranyl diphosphate. Dimethylallyl diphosphate + Isopentenyl diphosphate <=> Diphosphate + Geranyl diphosphate (R01658, EC 2.5.1.1). Catalysed by geranylgeranyl diphosphate synthase, type I: GJV80_02745, GJV80_17625.
2. Geranyl diphosphate + Isopentenyl diphosphate <=> trans,trans-Farnesyl diphosphate. Geranyl diphosphate + Isopentenyl diphosphate <=> Diphosphate + trans,trans-Farnesyl diphosphate (R02003, EC 2.5.1.10). Catalysed by geranylgeranyl diphosphate synthase, type I: GJV80_02745, GJV80_17625.
3. trans,trans-Farnesyl diphosphate + Isopentenyl diphosphate <=> Geranylgeranyl diphosphate. trans,trans-Farnesyl diphosphate + Isopentenyl diphosphate <=> Diphosphate + Geranylgeranyl diphosphate (R02061, EC 2.5.1.29). Catalysed by geranylgeranyl diphosphate synthase, type I: GJV80_02745, GJV80_17625.

[Heme biosynthesis, plants and bacteria, glutamate => heme (module M00121, partly present)]
1. L-Glutamate <=> L-Glutamyl-tRNA(Glu). tRNA(Glu) + L-Glutamate + ATP <=> L-Glutamyl-tRNA(Glu) + Diphosphate + AMP (R05578, EC 6.1.1.17). Catalysed by glutamyl-tRNA synthetase: GJV80_10305.
2. L-Glutamyl-tRNA(Glu) <=> (S)-4-Amino-5-oxopentanoate. L-Glutamyl-tRNA(Glu) + NADPH + H+ <=> (S)-4-Amino-5-oxopentanoate + tRNA(Glu) + NADP+ (R04109, EC 1.2.1.70). Catalysed by glutamyl-tRNA reductase: GJV80_14420.
3. (S)-4-Amino-5-oxopentanoate <=> 5-Aminolevulinate. 5-Aminolevulinate <=> (S)-4-Amino-5-oxopentanoate (R02272, EC 5.4.3.8). Catalysed by glutamate-1-semialdehyde 2,1-aminomutase: hemL (GJV80_14375).
4. 5-Aminolevulinate <=> Porphobilinogen. Reaction R00036. No gene is listed for this step.
5. Porphobilinogen <=> Hydroxymethylbilane. 4 Porphobilinogen + H2O <=> Hydroxymethylbilane + 4 Ammonia (R00084, EC 2.5.1.61). Catalysed by hydroxymethylbilane synthase: hemC (GJV80_14415).
6. Hydroxymethylbilane <=> Uroporphyrinogen III. Hydroxymethylbilane <=> Uroporphyrinogen III + H2O (R03165, EC 4.2.1.75). Catalysed by uroporphyrinogen-III synthase: GJV80_19775; uroporphyrinogen III methyltransferase / synthase: GJV80_14410.
7. Uroporphyrinogen III <=> Coproporphyrinogen III. Uroporphyrinogen III <=> Coproporphyrinogen III + 4 CO2 (R03197, EC 4.1.1.37). Catalysed by uroporphyrinogen decarboxylase: hemE (GJV80_08840).
8. Coproporphyrinogen III <=> Protoporphyrinogen IX. Reaction R03220 or R06895. No gene is listed for this step.
9. Protoporphyrinogen IX <=> Protoporphyrin. Protoporphyrinogen IX + 3 Oxygen <=> Protoporphyrin + 3 Hydrogen peroxide (R03222, EC 1.3.3.4). Catalysed by protoporphyrinogen/coproporphyrinogen III oxidase: hemG (GJV80_08835).
10. Protoporphyrin <=> Heme. Protoporphyrin + Fe2+ <=> Heme + 2 H+ (R00310, EC 4.98.1.1). Catalysed by protoporphyrin/coproporphyrin ferrochelatase: GJV80_09050.

[Lysine biosynthesis, DAP aminotransferase pathway, aspartate => lysine (module M00527, partly present)]
1. L-Aspartate <=> 4-Phospho-L-aspartate. Reaction R00480 (GJV80_15825), as in step 1 of module M00018.
2. 4-Phospho-L-aspartate <=> L-Aspartate 4-semialdehyde. Reaction R02291 (GJV80_14550), as in step 2 of module M00018.
3. L-Aspartate 4-semialdehyde <=> (2S,4S)-4-Hydroxy-2,3,4,5-tetrahydrodipicolinate. L-Aspartate 4-semialdehyde + Pyruvate <=> (2S,4S)-4-Hydroxy-2,3,4,5-tetrahydrodipicolinate + H2O (R10147, EC 4.3.3.7). Catalysed by 4-hydroxy-tetrahydrodipicolinate synthase: GJV80_01440, GJV80_01760, dapA (GJV80_12145), GJV80_16110.
4. (2S,4S)-4-Hydroxy-2,3,4,5-tetrahydrodipicolinate <=> 2,3,4,5-Tetrahydrodipicolinate. 2,3,4,5-Tetrahydrodipicolinate + NAD+ + H2O <=> (2S,4S)-4-Hydroxy-2,3,4,5-tetrahydrodipicolinate + NADH + H+ (R04198, EC 1.17.1.8). Catalysed by 4-hydroxy-tetrahydrodipicolinate reductase: GJV80_03730. Alternatively: 2,3,4,5-Tetrahydrodipicolinate + NADP+ + H2O <=> (2S,4S)-4-Hydroxy-2,3,4,5-tetrahydrodipicolinate + NADPH + H+ (R04199, EC 1.17.1.8). Catalysed by 4-hydroxy-tetrahydrodipicolinate reductase: GJV80_03730.
5. 2,3,4,5-Tetrahydrodipicolinate <=> LL-2,6-Diaminoheptanedioate. Reaction R07613. No gene is listed for this step.
6. LL-2,6-Diaminoheptanedioate <=> meso-2,6-Diaminoheptanedioate (R02735, EC 5.1.1.7). Catalysed by diaminopimelate epimerase: GJV80_09685.
7. meso-2,6-Diaminoheptanedioate <=> L-Lysine. meso-2,6-Diaminoheptanedioate <=> L-Lysine + CO2 (R00451, EC 4.1.1.20). Catalysed by diaminopimelate decarboxylase: lysA (GJV80_05295), GJV80_14850.

[C5 isoprenoid biosynthesis, non-mevalonate pathway (module M00096, partly present)]
1. D-Glyceraldehyde 3-phosphate + Pyruvate <=> 1-Deoxy-D-xylulose 5-phosphate. Reaction R05636. No gene is listed for this step.
2. 1-Deoxy-D-xylulose 5-phosphate <=> 2-C-Methyl-D-erythritol 4-phosphate. 2-C-Methyl-D-erythritol 4-phosphate + NADP+ <=> 1-Deoxy-D-xylulose 5-phosphate + NADPH + H+ (R05688, EC 1.1.1.267). Catalysed by 1-deoxy-D-xylulose-5-phosphate reductoisomerase: GJV80_03595.
3. 2-C-Methyl-D-erythritol 4-phosphate <=> 4-(Cytidine 5'-diphospho)-2-C-methyl-D-erythritol. Reaction R05633. No gene is listed for this step.
4. 4-(Cytidine 5'-diphospho)-2-C-methyl-D-erythritol <=> 2-Phospho-4-(cytidine 5'-diphospho)-2-C-methyl-D-erythritol. 4-(Cytidine 5'-diphospho)-2-C-methyl-D-erythritol + ATP <=> 2-Phospho-4-(cytidine 5'-diphospho)-2-C-methyl-D-erythritol + ADP (R05634, EC 2.7.1.148). Catalysed by 4-diphosphocytidyl-2-C-methyl-D-erythritol kinase: GJV80_12895.
5. 2-Phospho-4-(cytidine 5'-diphospho)-2-C-methyl-D-erythritol <=> 2-C-Methyl-D-erythritol 2,4-cyclodiphosphate. 2-Phospho-4-(cytidine 5'-diphospho)-2-C-methyl-D-erythritol <=> 2-C-Methyl-D-erythritol 2,4-cyclodiphosphate + CMP (R05637, EC 4.6.1.12). Catalysed by 2-C-methyl-D-erythritol 2,4-cyclodiphosphate synthase: GJV80_13960.
6. 2-C-Methyl-D-erythritol 2,4-cyclodiphosphate <=> 1-Hydroxy-2-methyl-2-butenyl 4-diphosphate. 2-C-Methyl-D-erythritol 2,4-cyclodiphosphate + 2 Reduced ferredoxin <=> 1-Hydroxy-2-methyl-2-butenyl 4-diphosphate + H2O + 2 Oxidized ferredoxin (R08689, EC 1.17.7.1). Catalysed by (E)-4-hydroxy-3-methylbut-2-enyl-diphosphate synthase: ispG (GJV80_03605). Alternatively: 1-Hydroxy-2-methyl-2-butenyl 4-diphosphate + H2O + Oxidized flavodoxin <=> 2-C-Methyl-D-erythritol 2,4-cyclodiphosphate + Reduced flavodoxin (R10859, EC 1.17.7.3). Catalysed by (E)-4-hydroxy-3-methylbut-2-enyl-diphosphate synthase: ispG.
7. 1-Hydroxy-2-methyl-2-butenyl 4-diphosphate <=> Isopentenyl diphosphate. 1-Hydroxy-2-methyl-2-butenyl 4-diphosphate + 2 Reduced ferredoxin + 2 H+ <=> Isopentenyl diphosphate + 2 Oxidized ferredoxin + H2O (R05884, EC 1.17.7.4). Catalysed by 4-hydroxy-3-methylbut-2-en-1-yl diphosphate reductase: GJV80_12400.
8. Isopentenyl diphosphate <=> Dimethylallyl diphosphate (R01123, EC 5.3.3.2). Catalysed by isopentenyl-diphosphate Delta-isomerase: GJV80_17630.

[Photorespiration (module M00532, partly present)]
1. D-Ribulose 1,5-bisphosphate <=> 2-Phosphoglycolate + 3-Phospho-D-glycerate. Reaction R03140. No gene is listed for this step.
2. 2-Phosphoglycolate <=> Glycolate. 2-Phosphoglycolate + H2O <=> Glycolate + Orthophosphate (R01334, EC 3.1.3.18). Catalysed by phosphoglycolate phosphatase: GJV80_04640.
3. Glycolate + Oxygen <=> Glyoxylate + Hydrogen peroxide (R00475, EC 1.1.3.15). Catalysed by glycolate dehydrogenase FAD-linked subunit: GJV80_11815, GJV80_17890; glycolate dehydrogenase FAD-binding subunit: GJV80_17885; glycolate dehydrogenase iron-sulfur subunit: GJV80_17880.
4. Hydrogen peroxide <=> Oxygen. 2 Hydrogen peroxide <=> Oxygen + 2 H2O (R00009, EC 1.11.1.6). Catalysed by catalase: GJV80_06395.
5. From the product of step 3: Glyoxylate + L-Glutamate <=> 2-Oxoglutarate + Glycine. Glycine + 2-Oxoglutarate <=> Glyoxylate + L-Glutamate (R00372, EC 2.6.1.44, 2.6.1.-). Catalysed by alanine-glyoxylate transaminase / serine-glyoxylate transaminase / serine-pyruvate transaminase: GJV80_11855; 2-aminoadipate transaminase: GJV80_09820, GJV80_18845, GJV80_20720.
Alternative to step 5: Glyoxylate => Glycine. L-Alanine + Glyoxylate <=> Pyruvate + Glycine (R00369, EC 2.6.1.44, 2.6.1.-). Catalysed by alanine-glyoxylate transaminase / serine-glyoxylate transaminase / serine-pyruvate transaminase: GJV80_11855; 2-aminoadipate transaminase: GJV80_09820, GJV80_18845, GJV80_20720.
6. Glycine <=> L-Serine. 5,10-Methylenetetrahydrofolate + Glycine + H2O <=> Tetrahydrofolate + L-Serine (R00945, EC 2.1.2.1). Catalysed by glycine hydroxymethyltransferase: GJV80_13875.
7. L-Serine + Glyoxylate <=> Hydroxypyruvate + Glycine (R00588, EC 2.6.1.45). Catalysed by alanine-glyoxylate transaminase / serine-glyoxylate transaminase / serine-pyruvate transaminase: GJV80_11855.
8. Hydroxypyruvate <=> D-Glycerate. Reaction R01388 or R01392. No gene is listed for this step.
9. D-Glycerate <=> 3-Phospho-D-glycerate. Reaction R01514. No gene is listed for this step.
10. From the product of step 7: Glycine <=> Ammonia. Glycine + Tetrahydrofolate + NAD+ <=> 5,10-Methylenetetrahydrofolate + Ammonia + CO2 + NADH + H+ (R01221, EC 1.4.1.27). Catalysed by glycine cleavage system P protein (glycine dehydrogenase): gcvP (GJV80_08095); dihydrolipoyl dehydrogenase: lpdA (GJV80_06330), GJV80_11750; glycine cleavage system T protein (aminomethyltransferase): gcvT (GJV80_11735); glycine cleavage system H protein: gcvH (GJV80_08130).

[Tryptophan biosynthesis, chorismate => tryptophan (module M00023, partly present)]
1. Chorismate <=> Anthranilate. Chorismate + Ammonia <=> Anthranilate + Pyruvate + H2O (R00985, EC 4.1.3.27). Catalysed by anthranilate synthase component I: GJV80_05730. Alternatively: Chorismate + L-Glutamine <=> Anthranilate + Pyruvate + L-Glutamate (R00986, EC 4.1.3.27). Catalysed by anthranilate synthase component I: GJV80_05730.
2. Anthranilate <=> N-(5-Phospho-D-ribosyl)anthranilate. N-(5-Phospho-D-ribosyl)anthranilate + Diphosphate <=> Anthranilate + 5-Phospho-alpha-D-ribose 1-diphosphate (R01073, EC 2.4.2.18). Catalysed by anthranilate phosphoribosyltransferase: trpD (GJV80_11505).
3. N-(5-Phospho-D-ribosyl)anthranilate <=> 1-(2-Carboxyphenylamino)-1-deoxy-D-ribulose 5-phosphate (R03509, EC 5.3.1.24). Catalysed by phosphoribosyl isomerase A: priA.
4. 1-(2-Carboxyphenylamino)-1-deoxy-D-ribulose 5-phosphate <=> Indoleglycerol phosphate. 1-(2-Carboxyphenylamino)-1-deoxy-D-ribulose 5-phosphate <=> Indoleglycerol phosphate + CO2 + H2O (R03508, EC 4.1.1.48). Catalysed by indole-3-glycerol phosphate synthase: trpC (GJV80_05745).
5. Indoleglycerol phosphate <=> L-Tryptophan. L-Serine + Indoleglycerol phosphate <=> L-Tryptophan + D-Glyceraldehyde 3-phosphate + H2O (R02722, EC 4.2.1.20). Catalysed by tryptophan synthase alpha chain: GJV80_05755; tryptophan synthase beta chain: trpB (GJV80_05750).

[Menaquinone biosynthesis, chorismate (+ polyprenyl-PP) => menaquinol (module M00116, partly present)]
1. Chorismate <=> Isochorismate (R01717, EC 5.4.4.2). Catalysed by menaquinone-specific isochorismate synthase: GJV80_20750.
2. Isochorismate <=> 2-Succinyl-5-enolpyruvyl-6-hydroxy-3-cyclohexene-1-carboxylate. Reaction R08165. No gene is listed for this step.
3. 2-Succinyl-5-enolpyruvyl-6-hydroxy-3-cyclohexene-1-carboxylate <=> (1R,6R)-6-Hydroxy-2-succinylcyclohexa-2,4-diene-1-carboxylate. Reaction R08166. No gene is listed for this step.
4. (1R,6R)-6-Hydroxy-2-succinylcyclohexa-2,4-diene-1-carboxylate <=> 2-Succinylbenzoate. 2-Succinylbenzoate + H2O <=> (1R,6R)-6-Hydroxy-2-succinylcyclohexa-2,4-diene-1-carboxylate (R04031, EC 4.2.1.113). Catalysed by o-succinylbenzoate synthase: menC (GJV80_05145), menC (GJV80_13435), GJV80_20695.
5. 2-Succinylbenzoate <=> 2-Succinylbenzoyl-CoA. ATP + 2-Succinylbenzoate + CoA <=> AMP + Diphosphate + 2-Succinylbenzoyl-CoA (R04030, EC 6.2.1.26). Catalysed by o-succinylbenzoate---CoA ligase: GJV80_20690.
